One subsystem of 1338_or_mb1_mdr_rdr_dp_mb2_lib_bz_fix (JorgeAEP/JorgeEspejel_MasterThesis), a genome-scale metabolic model of an organism or community that the file does not name: 11 reactions and 11 genes.
The model file names no subsystems; reactions are grouped by the subsystem or pathway that their identifiers have in BiGG, VMH, KEGG or MetaCyc, so a group may be only a fragment of its pathway.

- D-Arabinose 5-phosphate + H2O + Phosphoenolpyruvate -> 3-Deoxy-D-manno-octulosonate 8-phosphate + Phosphate in the cytosol. 3-deoxy -D-manno-octulosonic -acid 8-phosphate synthase (EC 2.5.1.55), encoded by JHFHOD_01746.
- H2O + 3-Deoxy-D-manno-octulosonate 8-phosphate -> 3-Deoxy-D-manno-2-octulosonate + Phosphate in the cytosol. 3-deoxy-manno-octulosonate-8-phosphatase (EC 3.1.3.45), encoded by JHFHOD_01802.
- CTP + 3-Deoxy-D-manno-2-octulosonate -> CMP-3-deoxy-D-manno-octulosonate + Diphosphate in the cytosol. 3-deoxy-manno-octulosonate cytidylyltransferase (EC 2.7.7.38), encoded by JHFHOD_02913.
- CMP-3-deoxy-D-manno-octulosonate + 2,3,2'3'-Tetrakis(beta-hydroxymyristoyl)-D-glucosaminyl-1,6-beta-D-glucosamine 1,4'-bisphosphate -> CMP + H+ + KDO-lipid IV(A) in the cytosol. 3-deoxy-D-manno-octulosonic acid transferase (EC 2.4.99.12), encoded by JHFHOD_02229.
- CMP-3-deoxy-D-manno-octulosonate + KDO-lipid IV(A) -> CMP + H+ + KDO(2)-lipid IV(A) in the cytosol. 3-deoxy-D-manno-octulosonic acid transferase (EC 2.4.99.13), encoded by JHFHOD_02229.
- (R)-3-Hydroxytetradecanoyl-[acyl-carrier protein] + UDP-N-acetyl-D-glucosamine <-> Acyl carrier protein + UDP-3-O-(3-hydroxytetradecanoyl)-N-acetylglucosamine in the cytosol. UDP-N-acetylglucosamine acyltransferase (EC 2.3.1.129), encoded by JHFHOD_02487 or JHFHOD_03304.
- H2O + UDP-3-O-(3-hydroxytetradecanoyl)-N-acetylglucosamine -> Acetate + UDP-3-O-(3-hydroxytetradecanoyl)-D-glucosamine in the cytosol. UDP-3-O-acetylglucosamine deacetylase (EC 3.5.1.108), encoded by JHFHOD_02486.
- (R)-3-Hydroxytetradecanoyl-[acyl-carrier protein] + UDP-3-O-(3-hydroxytetradecanoyl)-D-glucosamine -> Acyl carrier protein + H+ + UDP-2,3-bis(3-hydroxytetradecanoyl)glucosamine in the cytosol. UDP-3-O-(3-hydroxymyristoyl)glucosamine acyltransferase (EC 2.3.1.191), encoded by JHFHOD_02485.
- 2,3-Bis(3-hydroxytetradecanoyl)-beta-D-glucosaminyl 1-phosphate + UDP-2,3-bis(3-hydroxytetradecanoyl)glucosamine -> H+ + Lipid A Disaccharide + UDP in the cytosol. Lipid A disaccaride synthase (EC 2.4.1.182), encoded by JHFHOD_03923.
- ATP + Lipid A Disaccharide -> ADP + H+ + 2,3,2'3'-Tetrakis(beta-hydroxymyristoyl)-D-glucosaminyl-1,6-beta-D-glucosamine 1,4'-bisphosphate in the cytosol. Tetraacyldisaccharide 4'kinase (EC 2.7.1.130), encoded by JHFHOD_00134.
- H2O + UDP-2,3-bis(3-hydroxytetradecanoyl)glucosamine -> 2 H+ + 2,3-Bis(3-hydroxytetradecanoyl)-beta-D-glucosaminyl 1-phosphate + UMP in the cytosol. UDP-sugar hydrolase (EC 3.6.1.54), encoded by JHFHOD_03207.

Genes: JHFHOD_02913, JHFHOD_01802, JHFHOD_01746, JHFHOD_03923, JHFHOD_02229, JHFHOD_00134, JHFHOD_02485, JHFHOD_02487, JHFHOD_03304, JHFHOD_02486, JHFHOD_03207

Subsystem: Lipopolysaccharide Biosynthesis / Recycling